Metabolic pathways - Homarus americanus (American lobster) (part 1 of 10)
KEGG pathway hame01100
Organism: Homarus americanus (American lobster) (Eukaryotes > Animals > other Arthropods > Crustaceans)
Projected from a reference pathway through KEGG orthologs, so not all of it need apply to this organism.
Class: Pathway map

## Fatty acid biosynthesis, elongation (module M00083, complete in this genome)
1) Acetyl-[acyl-carrier protein] + Malonyl-[acyl-carrier protein] <=> Acetoacetyl-[acp]. Acetyl-[acyl-carrier protein] + Malonyl-[acyl-carrier protein] <=> Acetoacetyl-[acp] + CO2 + Acyl-carrier protein (R04355, EC 2.3.1.179, 2.3.1.85). Catalysed by fatty acid synthase, animal type: 121856236; 3-oxoacyl-[acyl-carrier-protein] synthase II: 121867747.
2) Acetoacetyl-[acp] <=> (3R)-3-Hydroxybutanoyl-[acyl-carrier protein]. (3R)-3-Hydroxybutanoyl-[acyl-carrier protein] + NADP+ <=> Acetoacetyl-[acp] + NADPH + H+ (R04533, EC 2.3.1.85). Catalysed by fatty acid synthase, animal type: 121856236.
3) (3R)-3-Hydroxybutanoyl-[acyl-carrier protein] <=> But-2-enoyl-[acyl-carrier protein]. (3R)-3-Hydroxybutanoyl-[acyl-carrier protein] <=> But-2-enoyl-[acyl-carrier protein] + H2O (R04428, EC 2.3.1.85). Catalysed by fatty acid synthase, animal type: 121856236.
4) But-2-enoyl-[acyl-carrier protein] <=> Butyryl-[acp]. Butyryl-[acp] + NADP+ <=> But-2-enoyl-[acyl-carrier protein] + NADPH + H+ (R04430, EC 2.3.1.85, 1.3.1.-). Catalysed by fatty acid synthase, animal type: 121856236; mitochondrial enoyl-[acyl-carrier protein] reductase / trans-2-enoyl-CoA reductase: 121858085.
5) Butyryl-[acp] + Malonyl-[acyl-carrier protein] <=> 3-Oxohexanoyl-[acp]. Butyryl-[acp] + Malonyl-[acyl-carrier protein] <=> 3-Oxohexanoyl-[acp] + CO2 + Acyl-carrier protein (R04952, EC 2.3.1.179, 2.3.1.85). Catalysed by fatty acid synthase, animal type: 121856236; 3-oxoacyl-[acyl-carrier-protein] synthase II: 121867747.
6) 3-Oxohexanoyl-[acp] <=> (3R)-3-Hydroxyhexanoyl-[acyl-carrier protein]. (3R)-3-Hydroxyhexanoyl-[acyl-carrier protein] + NADP+ <=> 3-Oxohexanoyl-[acp] + NADPH + H+ (R04953, EC 2.3.1.85). Catalysed by fatty acid synthase, animal type: 121856236.
7) (3R)-3-Hydroxyhexanoyl-[acyl-carrier protein] <=> trans-Hex-2-enoyl-[acp]. (3R)-3-Hydroxyhexanoyl-[acyl-carrier protein] <=> trans-Hex-2-enoyl-[acp] + H2O (R04954, EC 2.3.1.85). Catalysed by fatty acid synthase, animal type: 121856236.
8) trans-Hex-2-enoyl-[acp] <=> Hexanoyl-[acp]. Hexanoyl-[acp] + NADP+ <=> trans-Hex-2-enoyl-[acp] + NADPH + H+ (R04956, EC 2.3.1.85, 1.3.1.-). Catalysed by fatty acid synthase, animal type: 121856236; mitochondrial enoyl-[acyl-carrier protein] reductase / trans-2-enoyl-CoA reductase: 121858085.
9) Hexanoyl-[acp] + Malonyl-[acyl-carrier protein] <=> 3-Oxooctanoyl-[acp]. Hexanoyl-[acp] + Malonyl-[acyl-carrier protein] <=> 3-Oxooctanoyl-[acp] + CO2 + Acyl-carrier protein (R04957, EC 2.3.1.179, 2.3.1.85). Catalysed by fatty acid synthase, animal type: 121856236; 3-oxoacyl-[acyl-carrier-protein] synthase II: 121867747.
10) 3-Oxooctanoyl-[acp] <=> (3R)-3-Hydroxyoctanoyl-[acyl-carrier protein]. (3R)-3-Hydroxyoctanoyl-[acyl-carrier protein] + NADP+ <=> 3-Oxooctanoyl-[acp] + NADPH + H+ (R04536, EC 2.3.1.85). Catalysed by fatty acid synthase, animal type: 121856236.
11) (3R)-3-Hydroxyoctanoyl-[acyl-carrier protein] <=> trans-Oct-2-enoyl-[acp]. (3R)-3-Hydroxyoctanoyl-[acyl-carrier protein] <=> trans-Oct-2-enoyl-[acp] + H2O (R04537, EC 2.3.1.85). Catalysed by fatty acid synthase, animal type: 121856236.
12) trans-Oct-2-enoyl-[acp] <=> Octanoyl-[acp]. Octanoyl-[acp] + NADP+ <=> trans-Oct-2-enoyl-[acp] + NADPH + H+ (R04959, EC 2.3.1.85, 1.3.1.-). Catalysed by fatty acid synthase, animal type: 121856236; mitochondrial enoyl-[acyl-carrier protein] reductase / trans-2-enoyl-CoA reductase: 121858085.
13) Octanoyl-[acp] + Malonyl-[acyl-carrier protein] <=> 3-Oxodecanoyl-[acp]. Octanoyl-[acp] + Malonyl-[acyl-carrier protein] <=> 3-Oxodecanoyl-[acp] + CO2 + Acyl-carrier protein (R04960, EC 2.3.1.179, 2.3.1.85). Catalysed by fatty acid synthase, animal type: 121856236; 3-oxoacyl-[acyl-carrier-protein] synthase II: 121867747.
14) 3-Oxodecanoyl-[acp] <=> (3R)-3-Hydroxydecanoyl-[acyl-carrier protein]. (3R)-3-Hydroxydecanoyl-[acyl-carrier protein] + NADP+ <=> 3-Oxodecanoyl-[acp] + NADPH (R04534, EC 2.3.1.85). Catalysed by fatty acid synthase, animal type: 121856236.
15) (3R)-3-Hydroxydecanoyl-[acyl-carrier protein] <=> trans-Dec-2-enoyl-[acp]. (3R)-3-Hydroxydecanoyl-[acyl-carrier protein] <=> trans-Dec-2-enoyl-[acp] + H2O (R04535, EC 2.3.1.85). Catalysed by fatty acid synthase, animal type: 121856236.
16) trans-Dec-2-enoyl-[acp] <=> Decanoyl-[acp]. Decanoyl-[acp] + NADP+ <=> trans-Dec-2-enoyl-[acp] + NADPH + H+ (R04962, EC 2.3.1.85, 1.3.1.-). Catalysed by fatty acid synthase, animal type: 121856236; mitochondrial enoyl-[acyl-carrier protein] reductase / trans-2-enoyl-CoA reductase: 121858085.
17) Decanoyl-[acp] + Malonyl-[acyl-carrier protein] <=> 3-Oxododecanoyl-[acp]. Decanoyl-[acp] + Malonyl-[acyl-carrier protein] <=> 3-Oxododecanoyl-[acp] + CO2 + Acyl-carrier protein (R04963, EC 2.3.1.179, 2.3.1.85). Catalysed by fatty acid synthase, animal type: 121856236; 3-oxoacyl-[acyl-carrier-protein] synthase II: 121867747.
18) 3-Oxododecanoyl-[acp] <=> (3R)-3-Hydroxydodecanoyl-[acyl-carrier protein]. (3R)-3-Hydroxydodecanoyl-[acyl-carrier protein] + NADP+ <=> 3-Oxododecanoyl-[acp] + NADPH + H+ (R04964, EC 2.3.1.85). Catalysed by fatty acid synthase, animal type: 121856236.
19) (3R)-3-Hydroxydodecanoyl-[acyl-carrier protein] <=> trans-Dodec-2-enoyl-[acp]. (3R)-3-Hydroxydodecanoyl-[acyl-carrier protein] <=> trans-Dodec-2-enoyl-[acp] + H2O (R04965, EC 2.3.1.85). Catalysed by fatty acid synthase, animal type: 121856236.
20) trans-Dodec-2-enoyl-[acp] <=> Dodecanoyl-[acyl-carrier protein]. Dodecanoyl-[acyl-carrier protein] + NADP+ <=> trans-Dodec-2-enoyl-[acp] + NADPH + H+ (R04725, EC 2.3.1.85, 1.3.1.-). Catalysed by fatty acid synthase, animal type: 121856236; mitochondrial enoyl-[acyl-carrier protein] reductase / trans-2-enoyl-CoA reductase: 121858085.
21) Dodecanoyl-[acyl-carrier protein] + Malonyl-[acyl-carrier protein] <=> 3-Oxotetradecanoyl-[acp]. Dodecanoyl-[acyl-carrier protein] + Malonyl-[acyl-carrier protein] <=> 3-Oxotetradecanoyl-[acp] + CO2 + Acyl-carrier protein (R04726, EC 2.3.1.179, 2.3.1.85). Catalysed by fatty acid synthase, animal type: 121856236; 3-oxoacyl-[acyl-carrier-protein] synthase II: 121867747.
22) 3-Oxotetradecanoyl-[acp] <=> (3R)-3-Hydroxytetradecanoyl-[acyl-carrier protein]. (3R)-3-Hydroxytetradecanoyl-[acyl-carrier protein] + NADP+ <=> 3-Oxotetradecanoyl-[acp] + NADPH + H+ (R04566, EC 2.3.1.85). Catalysed by fatty acid synthase, animal type: 121856236.
23) (3R)-3-Hydroxytetradecanoyl-[acyl-carrier protein] <=> trans-Tetradec-2-enoyl-[acp]. (3R)-3-Hydroxytetradecanoyl-[acyl-carrier protein] <=> trans-Tetradec-2-enoyl-[acp] + H2O (R04568, EC 2.3.1.85). Catalysed by fatty acid synthase, animal type: 121856236.
24) trans-Tetradec-2-enoyl-[acp] <=> Tetradecanoyl-[acp]. Tetradecanoyl-[acp] + NADP+ <=> trans-Tetradec-2-enoyl-[acp] + NADPH + H+ (R04967, EC 2.3.1.85, 1.3.1.-). Catalysed by fatty acid synthase, animal type: 121856236; mitochondrial enoyl-[acyl-carrier protein] reductase / trans-2-enoyl-CoA reductase: 121858085.
25) Tetradecanoyl-[acp] + Malonyl-[acyl-carrier protein] <=> 3-Oxohexadecanoyl-[acp]. Tetradecanoyl-[acp] + Malonyl-[acyl-carrier protein] <=> 3-Oxohexadecanoyl-[acp] + CO2 + Acyl-carrier protein (R04968, EC 2.3.1.179, 2.3.1.85). Catalysed by fatty acid synthase, animal type: 121856236; 3-oxoacyl-[acyl-carrier-protein] synthase II: 121867747.
26) 3-Oxohexadecanoyl-[acp] <=> (3R)-3-Hydroxypalmitoyl-[acyl-carrier protein]. (3R)-3-Hydroxypalmitoyl-[acyl-carrier protein] + NADP+ <=> 3-Oxohexadecanoyl-[acp] + NADPH + H+ (R04543, EC 2.3.1.85). Catalysed by fatty acid synthase, animal type: 121856236.
27) (3R)-3-Hydroxypalmitoyl-[acyl-carrier protein] <=> trans-Hexadec-2-enoyl-[acp]. (3R)-3-Hydroxypalmitoyl-[acyl-carrier protein] <=> trans-Hexadec-2-enoyl-[acp] + H2O (R04544, EC 2.3.1.85). Catalysed by fatty acid synthase, animal type: 121856236.
28) trans-Hexadec-2-enoyl-[acp] <=> Hexadecanoyl-[acp]. Hexadecanoyl-[acp] + NADP+ <=> trans-Hexadec-2-enoyl-[acp] + NADPH + H+ (R04970, EC 2.3.1.85, 1.3.1.-). Catalysed by fatty acid synthase, animal type: 121856236; mitochondrial enoyl-[acyl-carrier protein] reductase / trans-2-enoyl-CoA reductase: 121858085.

## beta-Oxidation (module M00087, complete in this genome)
1) Palmitoyl-CoA <=> trans-Hexadec-2-enoyl-CoA. Palmitoyl-CoA + FAD <=> trans-Hexadec-2-enoyl-CoA + FADH2 (R01279, EC 1.3.3.6, 1.3.8.7, 1.3.8.8, 1.3.8.9). Catalysed by acyl-CoA oxidase: ACOX1 (121858649), 121861705, 121868797, 121875347; acyl-CoA dehydrogenase: Mcad (121878076); long-chain-acyl-CoA dehydrogenase: 121853660; very long chain acyl-CoA dehydrogenase: Acadvl (121878582).
2) trans-Hexadec-2-enoyl-CoA <=> (S)-3-Hydroxyhexadecanoyl-CoA. (S)-3-Hydroxyhexadecanoyl-CoA <=> trans-Hexadec-2-enoyl-CoA + H2O (R04738, EC 4.2.1.17). Catalysed by enoyl-CoA hydratase: Echs1 (121868291); enoyl-CoA hydratase / long-chain 3-hydroxyacyl-CoA dehydrogenase: Mtpalpha (121879971).
3) (S)-3-Hydroxyhexadecanoyl-CoA <=> 3-Oxopalmitoyl-CoA. (S)-3-Hydroxyhexadecanoyl-CoA + NAD+ <=> 3-Oxopalmitoyl-CoA + NADH + H+ (R04737, EC 1.1.1.211, 1.1.1.35). Catalysed by 3-hydroxyacyl-CoA dehydrogenase: 121874871; enoyl-CoA hydratase / long-chain 3-hydroxyacyl-CoA dehydrogenase: Mtpalpha.
4) 3-Oxopalmitoyl-CoA <=> Tetradecanoyl-CoA + Acetyl-CoA. Tetradecanoyl-CoA + Acetyl-CoA <=> CoA + 3-Oxopalmitoyl-CoA (R03991, EC 2.3.1.16). Catalysed by acetyl-CoA acyltransferase 2: yip2 (121871530); acetyl-CoA acyltransferase: Mtpbeta (121871752).
5) Tetradecanoyl-CoA <=> trans-Tetradec-2-enoyl-CoA. Tetradecanoyl-CoA + FAD <=> trans-Tetradec-2-enoyl-CoA + FADH2 (R03990, EC 1.3.3.6, 1.3.8.7, 1.3.8.8, 1.3.8.9). Catalysed by acyl-CoA oxidase: ACOX1, 121861705, 121868797, 121875347; acyl-CoA dehydrogenase: Mcad; long-chain-acyl-CoA dehydrogenase: 121853660; very long chain acyl-CoA dehydrogenase: Acadvl.
6) trans-Tetradec-2-enoyl-CoA <=> (S)-3-Hydroxytetradecanoyl-CoA. (S)-3-Hydroxytetradecanoyl-CoA <=> trans-Tetradec-2-enoyl-CoA + H2O (R04740, EC 4.2.1.17). Catalysed by enoyl-CoA hydratase: Echs1; enoyl-CoA hydratase / long-chain 3-hydroxyacyl-CoA dehydrogenase: Mtpalpha.
7) (S)-3-Hydroxytetradecanoyl-CoA <=> 3-Oxotetradecanoyl-CoA. (S)-3-Hydroxytetradecanoyl-CoA + NAD+ <=> 3-Oxotetradecanoyl-CoA + NADH (R04739, EC 1.1.1.211, 1.1.1.35). Catalysed by 3-hydroxyacyl-CoA dehydrogenase: 121874871; enoyl-CoA hydratase / long-chain 3-hydroxyacyl-CoA dehydrogenase: Mtpalpha.
8) 3-Oxotetradecanoyl-CoA <=> Lauroyl-CoA + Acetyl-CoA. Lauroyl-CoA + Acetyl-CoA <=> CoA + 3-Oxotetradecanoyl-CoA (R03858, EC 2.3.1.16). Catalysed by acetyl-CoA acyltransferase 2: yip2; acetyl-CoA acyltransferase: Mtpbeta.
9) Lauroyl-CoA <=> 2-trans-Dodecenoyl-CoA. Lauroyl-CoA + FAD <=> 2-trans-Dodecenoyl-CoA + FADH2 (R03857, EC 1.3.3.6, 1.3.8.7, 1.3.8.8). Catalysed by acyl-CoA oxidase: ACOX1, 121861705, 121868797, 121875347; acyl-CoA dehydrogenase: Mcad; long-chain-acyl-CoA dehydrogenase: 121853660.
10) 2-trans-Dodecenoyl-CoA <=> (S)-3-Hydroxydodecanoyl-CoA. (S)-3-Hydroxydodecanoyl-CoA <=> 2-trans-Dodecenoyl-CoA + H2O (R04170, EC 4.2.1.17). Catalysed by enoyl-CoA hydratase: Echs1; enoyl-CoA hydratase / long-chain 3-hydroxyacyl-CoA dehydrogenase: Mtpalpha.
11) (S)-3-Hydroxydodecanoyl-CoA <=> 3-Oxododecanoyl-CoA. (S)-3-Hydroxydodecanoyl-CoA + NAD+ <=> 3-Oxododecanoyl-CoA + NADH + H+ (R04741, EC 1.1.1.211, 1.1.1.35). Catalysed by 3-hydroxyacyl-CoA dehydrogenase: 121874871; enoyl-CoA hydratase / long-chain 3-hydroxyacyl-CoA dehydrogenase: Mtpalpha.
12) 3-Oxododecanoyl-CoA <=> Decanoyl-CoA + Acetyl-CoA. Decanoyl-CoA + Acetyl-CoA <=> CoA + 3-Oxododecanoyl-CoA (R04742, EC 2.3.1.16). Catalysed by acetyl-CoA acyltransferase 2: yip2; acetyl-CoA acyltransferase: Mtpbeta.
13) Decanoyl-CoA <=> trans-Dec-2-enoyl-CoA. Decanoyl-CoA + FAD <=> trans-Dec-2-enoyl-CoA + FADH2 (R04754, EC 1.3.3.6, 1.3.8.7, 1.3.8.8). Catalysed by acyl-CoA oxidase: ACOX1, 121861705, 121868797, 121875347; acyl-CoA dehydrogenase: Mcad; long-chain-acyl-CoA dehydrogenase: 121853660.
14) trans-Dec-2-enoyl-CoA <=> (S)-Hydroxydecanoyl-CoA. (S)-Hydroxydecanoyl-CoA <=> trans-Dec-2-enoyl-CoA + H2O (R04744, EC 4.2.1.17). Catalysed by enoyl-CoA hydratase: Echs1; enoyl-CoA hydratase / long-chain 3-hydroxyacyl-CoA dehydrogenase: Mtpalpha.
15) (S)-Hydroxydecanoyl-CoA <=> 3-Oxodecanoyl-CoA. (S)-Hydroxydecanoyl-CoA + NAD+ <=> 3-Oxodecanoyl-CoA + NADH + H+ (R04743, EC 1.1.1.211, 1.1.1.35). Catalysed by 3-hydroxyacyl-CoA dehydrogenase: 121874871; enoyl-CoA hydratase / long-chain 3-hydroxyacyl-CoA dehydrogenase: Mtpalpha.
16) 3-Oxodecanoyl-CoA <=> Octanoyl-CoA + Acetyl-CoA. Octanoyl-CoA + Acetyl-CoA <=> CoA + 3-Oxodecanoyl-CoA (R03778, EC 2.3.1.16). Catalysed by acetyl-CoA acyltransferase 2: yip2; acetyl-CoA acyltransferase: Mtpbeta.
17) Octanoyl-CoA <=> trans-Oct-2-enoyl-CoA. Octanoyl-CoA + FAD <=> trans-Oct-2-enoyl-CoA + FADH2 (R03777, EC 1.3.3.6, 1.3.8.7, 1.3.8.8). Catalysed by acyl-CoA oxidase: ACOX1, 121861705, 121868797, 121875347; acyl-CoA dehydrogenase: Mcad; long-chain-acyl-CoA dehydrogenase: 121853660.
18) trans-Oct-2-enoyl-CoA <=> (S)-3-Hydroxyoctanoyl-CoA. (S)-3-Hydroxyoctanoyl-CoA <=> trans-Oct-2-enoyl-CoA + H2O (R04746, EC 4.2.1.17). Catalysed by enoyl-CoA hydratase: Echs1; enoyl-CoA hydratase / long-chain 3-hydroxyacyl-CoA dehydrogenase: Mtpalpha.
19) (S)-3-Hydroxyoctanoyl-CoA <=> 3-Oxooctanoyl-CoA. (S)-3-Hydroxyoctanoyl-CoA + NAD+ <=> 3-Oxooctanoyl-CoA + NADH + H+ (R04745, EC 1.1.1.211, 1.1.1.35). Catalysed by 3-hydroxyacyl-CoA dehydrogenase: 121874871; enoyl-CoA hydratase / long-chain 3-hydroxyacyl-CoA dehydrogenase: Mtpalpha.
20) 3-Oxooctanoyl-CoA <=> Hexanoyl-CoA + Acetyl-CoA. Hexanoyl-CoA + Acetyl-CoA <=> CoA + 3-Oxooctanoyl-CoA (R04747, EC 2.3.1.16). Catalysed by acetyl-CoA acyltransferase 2: yip2; acetyl-CoA acyltransferase: Mtpbeta.
21) Hexanoyl-CoA <=> trans-Hex-2-enoyl-CoA. Hexanoyl-CoA + FAD <=> trans-Hex-2-enoyl-CoA + FADH2 (R04751, EC 1.3.3.6, 1.3.8.1, 1.3.8.5, 1.3.8.7, 1.3.8.8). Catalysed by acyl-CoA oxidase: ACOX1, 121861705, 121868797, 121875347; butyryl-CoA dehydrogenase: Arc42 (121870987); acyl-CoA dehydrogenase: Mcad; long-chain-acyl-CoA dehydrogenase: 121853660; short-chain 2-methylacyl-CoA dehydrogenase: 121864223.
22) trans-Hex-2-enoyl-CoA <=> (S)-Hydroxyhexanoyl-CoA. (S)-Hydroxyhexanoyl-CoA <=> trans-Hex-2-enoyl-CoA + H2O (R04749, EC 4.2.1.17). Catalysed by enoyl-CoA hydratase: Echs1; enoyl-CoA hydratase / long-chain 3-hydroxyacyl-CoA dehydrogenase: Mtpalpha.
23) (S)-Hydroxyhexanoyl-CoA <=> 3-Oxohexanoyl-CoA. (S)-Hydroxyhexanoyl-CoA + NAD+ <=> 3-Oxohexanoyl-CoA + NADH + H+ (R04748, EC 1.1.1.211, 1.1.1.35). Catalysed by 3-hydroxyacyl-CoA dehydrogenase: 121874871; enoyl-CoA hydratase / long-chain 3-hydroxyacyl-CoA dehydrogenase: Mtpalpha.
24) 3-Oxohexanoyl-CoA <=> Butanoyl-CoA + Acetyl-CoA. Acetyl-CoA + Butanoyl-CoA <=> CoA + 3-Oxohexanoyl-CoA (R01177, EC 2.3.1.16, 2.3.1.9). Catalysed by acetyl-CoA C-acetyltransferase: Acat1 (121873147), Acat2 (121878039); acetyl-CoA acyltransferase 2: yip2; acetyl-CoA acyltransferase: Mtpbeta.
25) Butanoyl-CoA <=> Crotonoyl-CoA. Butanoyl-CoA + FAD <=> FADH2 + Crotonoyl-CoA (R01175, EC 1.3.3.6, 1.3.8.1, 1.3.8.7). Catalysed by acyl-CoA oxidase: ACOX1, 121861705, 121868797, 121875347; butyryl-CoA dehydrogenase: Arc42; acyl-CoA dehydrogenase: Mcad; short-chain 2-methylacyl-CoA dehydrogenase: 121864223.
26) Crotonoyl-CoA <=> (S)-3-Hydroxybutanoyl-CoA. (S)-3-Hydroxybutanoyl-CoA <=> Crotonoyl-CoA + H2O (R03026, EC 4.2.1.17). Catalysed by enoyl-CoA hydratase: Echs1; enoyl-CoA hydratase / long-chain 3-hydroxyacyl-CoA dehydrogenase: Mtpalpha.
27) (S)-3-Hydroxybutanoyl-CoA <=> Acetoacetyl-CoA. (S)-3-Hydroxybutanoyl-CoA + NAD+ <=> Acetoacetyl-CoA + NADH + H+ (R01975, EC 1.1.1.35). Catalysed by 3-hydroxyacyl-CoA dehydrogenase: 121874871.
28) Acetoacetyl-CoA <=> Acetyl-CoA. 2 Acetyl-CoA <=> CoA + Acetoacetyl-CoA (R00238, EC 2.3.1.16, 2.3.1.9). Catalysed by acetyl-CoA C-acetyltransferase: Acat1, Acat2; acetyl-CoA acyltransferase 2: yip2; acetyl-CoA acyltransferase: Mtpbeta.

## Fatty acid elongation in mitochondria (module M00085, complete in this genome)
1) Acyl-CoA + Acetyl-CoA => 3-Oxoacyl-CoA. Acyl-CoA + Acetyl-CoA <=> CoA + 3-Oxoacyl-CoA (R00391, EC 2.3.1.16). Catalysed by acetyl-CoA acyltransferase 2: yip2; acetyl-CoA acyltransferase: Mtpbeta.
2) 3-Oxoacyl-CoA => (3S)-3-Hydroxyacyl-CoA. (3S)-3-Hydroxyacyl-CoA + NAD+ <=> 3-Oxoacyl-CoA + NADH + H+ (R01778, EC 1.1.1.211, 1.1.1.35). Catalysed by 3-hydroxyacyl-CoA dehydrogenase: 121874871; enoyl-CoA hydratase / long-chain 3-hydroxyacyl-CoA dehydrogenase: Mtpalpha.
3) (3S)-3-Hydroxyacyl-CoA => trans-2,3-Dehydroacyl-CoA. (3S)-3-Hydroxyacyl-CoA <=> trans-2,3-Dehydroacyl-CoA + H2O (R02685, EC 4.2.1.17). Catalysed by enoyl-CoA hydratase: Echs1; enoyl-CoA hydratase / long-chain 3-hydroxyacyl-CoA dehydrogenase: Mtpalpha.
4) trans-2,3-Dehydroacyl-CoA => Acyl-CoA. Acyl-CoA + NADP+ <=> trans-2,3-Dehydroacyl-CoA + NADPH + H+ (R07162, EC 1.3.1.38). Catalysed by mitochondrial enoyl-[acyl-carrier protein] reductase / trans-2-enoyl-CoA reductase: 121858085.
5) From the substrate of step 1: Butanoyl-CoA + Acetyl-CoA <=> 3-Oxohexanoyl-CoA. Reaction R01177 (Acat1, Acat2, yip2, Mtpbeta), as in step 24 of module M00087.
6) 3-Oxohexanoyl-CoA <=> (S)-Hydroxyhexanoyl-CoA. Reaction R04748 (121874871, Mtpalpha), as in step 23 of module M00087.
7) (S)-Hydroxyhexanoyl-CoA <=> trans-Hex-2-enoyl-CoA. Reaction R04749 (Echs1, Mtpalpha), as in step 22 of module M00087.
8) trans-Hex-2-enoyl-CoA <=> Hexanoyl-CoA. trans-Hex-2-enoyl-CoA + NADPH + H+ <=> Hexanoyl-CoA + NADP+ (R06985, EC 1.3.1.38). Catalysed by mitochondrial enoyl-[acyl-carrier protein] reductase / trans-2-enoyl-CoA reductase: 121858085.
9) Hexanoyl-CoA + Acetyl-CoA <=> 3-Oxooctanoyl-CoA. Reaction R04747 (yip2, Mtpbeta), as in step 20 of module M00087.
10) 3-Oxooctanoyl-CoA <=> (S)-3-Hydroxyoctanoyl-CoA. Reaction R04745 (121874871, Mtpalpha), as in step 19 of module M00087.
11) (S)-3-Hydroxyoctanoyl-CoA <=> trans-Oct-2-enoyl-CoA. Reaction R04746 (Echs1, Mtpalpha), as in step 18 of module M00087.
12) trans-Oct-2-enoyl-CoA <=> Octanoyl-CoA. Octanoyl-CoA + NADP+ <=> trans-Oct-2-enoyl-CoA + NADPH + H+ (R03776, EC 1.3.1.38). Catalysed by mitochondrial enoyl-[acyl-carrier protein] reductase / trans-2-enoyl-CoA reductase: 121858085.
13) Octanoyl-CoA + Acetyl-CoA <=> 3-Oxodecanoyl-CoA. Reaction R03778 (yip2, Mtpbeta), as in step 16 of module M00087.
14) 3-Oxodecanoyl-CoA <=> (S)-Hydroxydecanoyl-CoA. Reaction R04743 (121874871, Mtpalpha), as in step 15 of module M00087.
15) (S)-Hydroxydecanoyl-CoA <=> trans-Dec-2-enoyl-CoA. Reaction R04744 (Echs1, Mtpalpha), as in step 14 of module M00087.
16) trans-Dec-2-enoyl-CoA <=> Decanoyl-CoA. Decanoyl-CoA + NADP+ <=> trans-Dec-2-enoyl-CoA + NADPH + H+ (R04753, EC 1.3.1.38). Catalysed by mitochondrial enoyl-[acyl-carrier protein] reductase / trans-2-enoyl-CoA reductase: 121858085.
17) Decanoyl-CoA + Acetyl-CoA <=> 3-Oxododecanoyl-CoA. Reaction R04742 (yip2, Mtpbeta), as in step 12 of module M00087.
18) 3-Oxododecanoyl-CoA <=> (S)-3-Hydroxydodecanoyl-CoA. Reaction R04741 (121874871, Mtpalpha), as in step 11 of module M00087.
19) (S)-3-Hydroxydodecanoyl-CoA <=> 2-trans-Dodecenoyl-CoA. Reaction R04170 (Echs1, Mtpalpha), as in step 10 of module M00087.
20) 2-trans-Dodecenoyl-CoA <=> Lauroyl-CoA. Lauroyl-CoA + NADP+ <=> 2-trans-Dodecenoyl-CoA + NADPH + H+ (R03856, EC 1.3.1.38). Catalysed by mitochondrial enoyl-[acyl-carrier protein] reductase / trans-2-enoyl-CoA reductase: 121858085.
21) Lauroyl-CoA + Acetyl-CoA <=> 3-Oxotetradecanoyl-CoA. Reaction R03858 (yip2, Mtpbeta), as in step 8 of module M00087.
22) 3-Oxotetradecanoyl-CoA <=> (S)-3-Hydroxytetradecanoyl-CoA. Reaction R04739 (121874871, Mtpalpha), as in step 7 of module M00087.
23) (S)-3-Hydroxytetradecanoyl-CoA <=> trans-Tetradec-2-enoyl-CoA. Reaction R04740 (Echs1, Mtpalpha), as in step 6 of module M00087.
24) trans-Tetradec-2-enoyl-CoA <=> Tetradecanoyl-CoA. Tetradecanoyl-CoA + NADP+ <=> trans-Tetradec-2-enoyl-CoA + NADPH + H+ (R03989, EC 1.3.1.38). Catalysed by mitochondrial enoyl-[acyl-carrier protein] reductase / trans-2-enoyl-CoA reductase: 121858085.
25) Tetradecanoyl-CoA + Acetyl-CoA <=> 3-Oxopalmitoyl-CoA. Reaction R03991 (yip2, Mtpbeta), as in step 4 of module M00087.
26) 3-Oxopalmitoyl-CoA <=> (S)-3-Hydroxyhexadecanoyl-CoA. Reaction R04737 (121874871, Mtpalpha), as in step 3 of module M00087.
27) (S)-3-Hydroxyhexadecanoyl-CoA <=> trans-Hexadec-2-enoyl-CoA. Reaction R04738 (Echs1, Mtpalpha), as in step 2 of module M00087.
28) trans-Hexadec-2-enoyl-CoA <=> Palmitoyl-CoA. Palmitoyl-CoA + NADP+ <=> trans-Hexadec-2-enoyl-CoA + NADPH + H+ (R01278, EC 1.3.1.38). Catalysed by mitochondrial enoyl-[acyl-carrier protein] reductase / trans-2-enoyl-CoA reductase: 121858085.

## Citrate cycle (TCA cycle, Krebs cycle) (module M00009, complete in this genome)
1) Acetyl-CoA + Oxaloacetate <=> Citrate. Citrate + CoA <=> Acetyl-CoA + H2O + Oxaloacetate (R00351, EC 2.3.3.1). Catalysed by citrate synthase: kdn (121862461).
2) Citrate <=> Isocitrate. Citrate <=> cis-Aconitate + H2O (R01325, EC 4.2.1.3). Catalysed by aconitate hydratase: 121858389, 121859553. Then: Isocitrate <=> cis-Aconitate + H2O (R01900, EC 4.2.1.3). Catalysed by aconitate hydratase: 121858389, 121859553. Alternatively: Citrate <=> Isocitrate (R01324, EC 4.2.1.3). Catalysed by aconitate hydratase: 121858389, 121859553.
3) Isocitrate <=> 2-Oxoglutarate. Isocitrate + NADP+ <=> Oxalosuccinate + NADPH + H+ (R01899, EC 1.1.1.42). Catalysed by isocitrate dehydrogenase: 121860402, Idh (121880047). Then: Oxalosuccinate <=> 2-Oxoglutarate + CO2 (R00268, EC 1.1.1.42). Catalysed by isocitrate dehydrogenase: 121860402, Idh. Alternatively: Isocitrate + NADP+ <=> 2-Oxoglutarate + CO2 + NADPH + H+ (R00267, EC 1.1.1.42). Catalysed by isocitrate dehydrogenase: 121860402, Idh. Alternatively: Isocitrate + NAD+ <=> 2-Oxoglutarate + CO2 + NADH + H+ (R00709, EC 1.1.1.41). Catalysed by isocitrate dehydrogenase (NAD+): Idh3g (121865071), Idh3b (121865978), Idh3a (121878070).
4) 2-Oxoglutarate + Enzyme N6-(lipoyl)lysine => [Dihydrolipoyllysine-residue succinyltransferase] S-succinyldihydrolipoyllysine. 2-Oxoglutarate + Thiamin diphosphate <=> 3-Carboxy-1-hydroxypropyl-ThPP + CO2 (R00621, EC 1.2.4.2). Catalysed by 2-oxoglutarate dehydrogenase E1 component: Nc73EF (121877216). Then: 3-Carboxy-1-hydroxypropyl-ThPP + Enzyme N6-(lipoyl)lysine <=> [Dihydrolipoyllysine-residue succinyltransferase] S-succinyldihydrolipoyllysine + Thiamin diphosphate (R03316, EC 1.2.4.2). Catalysed by 2-oxoglutarate dehydrogenase E1 component: Nc73EF. Alternatively: 2-Oxoglutarate + Enzyme N6-(lipoyl)lysine <=> [Dihydrolipoyllysine-residue succinyltransferase] S-succinyldihydrolipoyllysine + CO2 (R01700, EC 1.2.4.2). Catalysed by 2-oxoglutarate dehydrogenase E1 component: Nc73EF.
5) [Dihydrolipoyllysine-residue succinyltransferase] S-succinyldihydrolipoyllysine => Succinyl-CoA + Enzyme N6-(dihydrolipoyl)lysine. Succinyl-CoA + Enzyme N6-(dihydrolipoyl)lysine <=> CoA + [Dihydrolipoyllysine-residue succinyltransferase] S-succinyldihydrolipoyllysine (R02570, EC 2.3.1.61). Catalysed by 2-oxoglutarate dehydrogenase E2 component (dihydrolipoamide succinyltransferase): 121856335.
6) Enzyme N6-(dihydrolipoyl)lysine <=> Enzyme N6-(lipoyl)lysine. Enzyme N6-(dihydrolipoyl)lysine + NAD+ <=> Enzyme N6-(lipoyl)lysine + NADH + H+ (R07618, EC 1.8.1.4). Catalysed by dihydrolipoyl dehydrogenase: 121858271.
7) Succinyl-CoA <=> Succinate. GTP + Succinate + CoA <=> GDP + Orthophosphate + Succinyl-CoA (R00432, EC 6.2.1.4). Catalysed by succinyl-CoA synthetase alpha subunit: Scsalpha1 (121872875); succinyl-CoA synthetase beta subunit: ScsbetaA (121856932), ScsbetaG (121860976). Alternatively: ITP + Succinate + CoA <=> IDP + Orthophosphate + Succinyl-CoA (R00727, EC 6.2.1.4). Catalysed by succinyl-CoA synthetase alpha subunit: Scsalpha1; succinyl-CoA synthetase beta subunit: ScsbetaA, ScsbetaG.
8) Succinate <=> Fumarate. Quinone + Succinate <=> Hydroquinone + Fumarate (R02164, EC 1.3.5.1). Catalysed by succinate dehydrogenase (ubiquinone) flavoprotein subunit: SdhA (121870772); succinate dehydrogenase (ubiquinone) iron-sulfur subunit: SdhB (121867982); succinate dehydrogenase (ubiquinone) cytochrome b560 subunit: SdhC (121876644); succinate dehydrogenase (ubiquinone) membrane anchor subunit: SdhD (121871942).
9) Fumarate <=> (S)-Malate. (S)-Malate <=> Fumarate + H2O (R01082, EC 4.2.1.2). Catalysed by fumarate hydratase, class II: 121878027.
10) (S)-Malate <=> Oxaloacetate. (S)-Malate + NAD+ <=> Oxaloacetate + NADH + H+ (R00342, EC 1.1.1.37). Catalysed by malate dehydrogenase: Mdh1 (121858877); malate dehydrogenase: Mdh2 (121862434).

## Pentose phosphate pathway (Pentose phosphate cycle) (module M00004, complete in this genome)
1) beta-D-Glucose 6-phosphate <=> D-Glucono-1,5-lactone 6-phosphate. beta-D-Glucose 6-phosphate + NADP+ <=> D-Glucono-1,5-lactone 6-phosphate + NADPH + H+ (R02736, EC 1.1.1.363, 1.1.1.49). Catalysed by glucose-6-phosphate 1-dehydrogenase: 121860973. Alternatively: beta-D-Glucose 6-phosphate + NAD+ <=> D-Glucono-1,5-lactone 6-phosphate + NADH + H+ (R10907, EC 1.1.1.363). Catalysed by glucose-6-phosphate 1-dehydrogenase: 121860973.
2) D-Glucono-1,5-lactone 6-phosphate <=> 6-Phospho-D-gluconate. D-Glucono-1,5-lactone 6-phosphate + H2O <=> 6-Phospho-D-gluconate (R02035, EC 3.1.1.31). Catalysed by 6-phosphogluconolactonase: 121863079.
3) 6-Phospho-D-gluconate <=> D-Ribulose 5-phosphate. 6-Phospho-D-gluconate + NADP+ <=> D-Ribulose 5-phosphate + CO2 + NADPH + H+ (R01528, EC 1.1.1.44). Catalysed by 6-phosphogluconate dehydrogenase: Pgd (121862093). Alternatively: 6-Phospho-D-gluconate + NAD+ <=> D-Ribulose 5-phosphate + CO2 + NADH + H+ (R10221, EC 1.1.1.343). Catalysed by 6-phosphogluconate dehydrogenase: Pgd.
4) D-Ribulose 5-phosphate <=> D-Xylulose 5-phosphate (R01529, EC 5.1.3.1). Catalysed by ribulose-phosphate 3-epimerase: Rpe (121875314).
5) From the product of step 3: D-Ribulose 5-phosphate <=> D-Ribose 5-phosphate. D-Ribose 5-phosphate <=> D-Ribulose 5-phosphate (R01056, EC 5.3.1.6). Catalysed by ribose 5-phosphate isomerase A: Rpi (121879589).
6) D-Ribose 5-phosphate + D-Xylulose 5-phosphate <=> Sedoheptulose 7-phosphate + D-Glyceraldehyde 3-phosphate. Sedoheptulose 7-phosphate + D-Glyceraldehyde 3-phosphate <=> D-Ribose 5-phosphate + D-Xylulose 5-phosphate (R01641, EC 2.2.1.1). Catalysed by transketolase: 121862271.
7) Sedoheptulose 7-phosphate + D-Glyceraldehyde 3-phosphate <=> D-Erythrose 4-phosphate + D-Fructose 6-phosphate (R08575, EC 2.2.1.2). Catalysed by transaldolase: Taldo (121856837).
8) D-Erythrose 4-phosphate + D-Xylulose 5-phosphate <=> D-Fructose 6-phosphate + D-Glyceraldehyde 3-phosphate. D-Fructose 6-phosphate + D-Glyceraldehyde 3-phosphate <=> D-Erythrose 4-phosphate + D-Xylulose 5-phosphate (R01067, EC 2.2.1.1). Catalysed by transketolase: 121862271.
9) D-Fructose 6-phosphate <=> alpha-D-Glucose 6-phosphate. alpha-D-Glucose 6-phosphate <=> D-Fructose 6-phosphate (R13199, EC 5.3.1.9). Catalysed by glucose-6-phosphate isomerase: Pgi (121859732), 121864133.
10) alpha-D-Glucose 6-phosphate <=> beta-D-Glucose 6-phosphate (R02739, EC 5.1.3.15, 5.3.1.9). Catalysed by glucose-6-phosphate 1-epimerase: 121877413; glucose-6-phosphate isomerase: Pgi, 121864133.

## Glycolysis (Embden-Meyerhof pathway), glucose => pyruvate (module M00001, complete in this genome)
1) alpha-D-Glucose <=> alpha-D-Glucose 6-phosphate. ATP + alpha-D-Glucose <=> ADP + alpha-D-Glucose 6-phosphate (R01786, EC 2.7.1.1). Catalysed by hexokinase: 121858699, Hex-A (121859499). Alternatively: alpha-D-Glucose + ADP <=> alpha-D-Glucose 6-phosphate + AMP (R09085, EC 2.7.1.147). Catalysed by ADP-dependent glucokinase: 121864507.
2) alpha-D-Glucose 6-phosphate <=> D-Fructose 6-phosphate. Reaction R13199 (Pgi, 121864133), as in step 9 of module M00004.
3) D-Fructose 6-phosphate <=> D-Fructose 1,6-bisphosphate. ATP + D-Fructose 6-phosphate <=> ADP + D-Fructose 1,6-bisphosphate (R00756, EC 2.7.1.11). Catalysed by 6-phosphofructokinase 1: Pfk (121872551).
4) D-Fructose 1,6-bisphosphate <=> Glycerone phosphate + D-Glyceraldehyde 3-phosphate (R01068, EC 4.1.2.13). Catalysed by fructose-bisphosphate aldolase, class I: Ald1 (121872889).
5) Glycerone phosphate <=> D-Glyceraldehyde 3-phosphate. D-Glyceraldehyde 3-phosphate <=> Glycerone phosphate (R01015, EC 5.3.1.1). Catalysed by triosephosphate isomerase (TIM): 121859974, 121859982, 121868499, 121868577, 121868586.
6) D-Glyceraldehyde 3-phosphate <=> 3-Phospho-D-glyceroyl phosphate. D-Glyceraldehyde 3-phosphate + Orthophosphate + NAD+ <=> 3-Phospho-D-glyceroyl phosphate + NADH + H+ (R01061, EC 1.2.1.12). Catalysed by glyceraldehyde 3-phosphate dehydrogenase (phosphorylating): 121859928.
7) 3-Phospho-D-glyceroyl phosphate <=> 3-Phospho-D-glycerate. ATP + 3-Phospho-D-glycerate <=> ADP + 3-Phospho-D-glyceroyl phosphate (R01512, EC 2.7.2.3). Catalysed by phosphoglycerate kinase: Pgk (121867261).
8) 3-Phospho-D-glycerate <=> 2-Phospho-D-glycerate. 2-Phospho-D-glycerate <=> 3-Phospho-D-glycerate (R01518, EC 5.4.2.11). Catalysed by 2,3-bisphosphoglycerate-dependent phosphoglycerate mutase: 121860616.
9) 2-Phospho-D-glycerate <=> Phosphoenolpyruvate. 2-Phospho-D-glycerate <=> Phosphoenolpyruvate + H2O (R00658, EC 4.2.1.11). Catalysed by enolase 1/2/3: Eno (121863245).
10) Phosphoenolpyruvate <=> Pyruvate. ATP + Pyruvate <=> ADP + Phosphoenolpyruvate (R00200, EC 2.7.1.40). Catalysed by pyruvate kinase: 121871265.

## O-glycan biosynthesis, mannose type (core M3) (module M00872, complete in this genome)
1) Dolichyl phosphate D-mannose + [Protein]-L-serine <=> (Man)1 (Ser/Thr)1. Dolichyl phosphate D-mannose + [Protein]-L-serine <=> Dolichyl phosphate + G13027 (R07620, EC 2.4.1.109). Catalysed by dolichyl-phosphate-mannose-protein mannosyltransferase: 121853089, 121861055, rt (121866449), twisted (121879952).
2) (Man)1 (Ser/Thr)1 <=> (GlcNAc)1 (Man)1 (Ser/Thr)1. UDP-N-acetyl-D-glucosamine + G13027 <=> UDP + G13087 (R11407, EC 2.4.1.312). Catalysed by protein O-mannose beta-1,4-N-acetylglucosaminyltransferase: 121856513.
3) (GlcNAc)1 (Man)1 (Ser/Thr)1 <=> O-mannose core M3. G13087 + UDP-N-acetyl-D-galactosamine <=> O-mannose core M3 + UDP (R12292, EC 2.4.1.313). Catalysed by beta-1,3-N-acetylgalactosaminyltransferase 2: 121872679.
4) O-mannose core M3 <=> Phospho-core M3. O-mannose core M3 + ATP <=> Phospho-core M3 + ADP (R12293, EC 2.7.1.183). Catalysed by glycoprotein-mannosyl O6-kinase: 121859183.
5) New starting compound: CTP + D-Ribitol 5-phosphate <=> CDP-ribitol. CTP + D-Ribitol 5-phosphate <=> Diphosphate + CDP-ribitol (R02921, EC 2.7.7.40). Catalysed by D-ribitol-5-phosphate cytidylyltransferase: 121869979.
6) CDP-ribitol + Phospho-core M3 <=> (GalNAc)1 (GlcNAc)1 (Man)1 (Rib-ol)1 (P)2 (Ser/Thr)1. Phospho-core M3 + CDP-ribitol <=> G13093 + CMP (R12294, EC 2.7.8.-). Catalysed by fukutin: 121861048.
